Reactions with no subsystem in Lactobacillus gasseri ATCC 33323
Subsystem of AGORA2 Lactobacillus gasseri ATCC 33323, a genome-scale metabolic model of Lactobacillus gasseri ATCC 33323, version 2.01. It holds 1 reaction.

- 0.0079397 10-Formyltetrahydrofolate + 0.0079397 2-Demethylmenaquinone 8 + 0.0079397 5-Methyltetrahydrofolate + 0.0079397 acyl carrier protein + 0.0018061 Peptidoglycan polymer (n subunits) + 0.0079397 Adenosylcobalamin + 0.0018061 Anteisoheptadecanoyllipoteichoic acid (n=24), linked, unsubstituted + 0.0018061 Anteisoheptadecanoyllipoteichoic acid (n=24), linked, N-acetyl-D-glucosamine + 0.0018061 Anteisoheptadecanoyllipoteichoic acid (n=24), linked, D-alanine substituted + 0.0018061 Anteisoheptadecanoyllipoteichoic acid (n=24), linked, glucose substituted + 0.26756 L-alanine + 0.0079397 S-Adenosyl-L-methionine + 0.1934 L-arginine + 0.14833 L-asparagine + 0.14833 L-aspartate + 41.2914 ATP + 0.0079397 calcium(2+) + 0.0079397 Chloride + 0.0085871 cardiolipin (tetraoctadecanoyl, n-C18:0) + 0.0085871 cardiolipin (14-methyl-hexadecanoyl, anteiso-C17) + 0.0085871 cardiolipin (15-methyl-hexadecanoyl, iso-C17) + 0.0079397 Coenzyme A + 0.0079397 Co2+ + 0.026124 CTP + 0.0079397 Cu2+ + 0.056954 L-cysteine + 0.013437 dATP + 0.013437 dCTP + 0.013437 dGTP + DNA replication + 0.013437 dTTP + 0.0079397 Flavin adenine dinucleotide oxidized + 0.0079397 Fe2+ + 0.0079397 Fe3+ + 0.26101 L-glutamine + 0.26101 L-glutamate + 0.40933 Glycine + 0.0018061 glycerol teichoic acid (n=45), linked, unsubstituted + 0.0018061 glycerol teichoic acid (n=45), linked, D-ala substituted + 0.0018061 glycerol teichoic acid (n=45), linked, glucose substituted + 0.0079397 Reduced glutathione + 0.042403 GTP + 37.16 Water + 0.081948 L-histidine + 0.0018061 Isoheptadecanoyllipoteichoic acid (n=24), linked, unsubstituted + 0.0018061 Isoheptadecanoyllipoteichoic acid (n=24), linked, N-acetyl-D-glucosamine + 0.0018061 Isoheptadecanoyllipoteichoic acid (n=24), linked, D-alanine substituted + 0.0018061 Isoheptadecanoyllipoteichoic acid (n=24), linked, glucose substituted + 0.27043 L-isoleucine + 0.0079397 potassium + 0.34746 L-leucine + 0.3237 L-lysine + 0.1135 L-methionine + 0.0079397 magnesium + 0.0079397 Mn2+ + 0.0079397 Menaquinone 8 + 0.0079397 Nicotinamide adenine dinucleotide + 0.0079397 Nicotinamide adenine dinucleotide phosphate + 0.0085871 phosphatidylethanolamine (dioctadecanoyl, n-C18:0) + 0.0085871 Phosphatidylethanolamine (14-methyl-hexadecanoyl, anteiso-C17) + 0.0085871 Phosphatidylethanolamine (15-methyl-hexadecanoyl, iso-C17) + 0.0085871 Phosphatidylglycerol (dioctadecanoyl, n-C18:0) + 0.0085871 Phosphatidylglycerol (14-methyl-hexadecanoyl, anteiso-C17) + 0.0085871 Phosphatidylglycerol (15-methyl-hexadecanoyl, iso-C17) + 0.17619 L-phenylalanine + 0.0079397 Protoheme + 0.16103 L-proline + Protein biosynthesis + 0.0079397 Putrescine + 0.0079397 Pyridoxal 5-phosphate + 0.0079397 Ubiquinone-8 + 0.0079397 Riboflavin + RNA transcription + 0.21675 L-serine + 0.0079397 Siroheme + 0.0079397 sulfate + 0.0079397 Spermidine + 0.0018061 Stearoyllipoteichoic acid (n=24), linked, unsubstituted + 0.0018061 Stearoyllipoteichoic acid (n=24), linked, N-acetyl-D-glucosamine + 0.0018061 Stearoyllipoteichoic acid (n=24), linked, D-alanine substituted + 0.0018061 Stearoyllipoteichoic acid (n=24), linked, glucose substituted + 0.0018061 minor teichoic acid (acetylgalactosamine glucose phosphate, n=30) + 0.0079397 5,6,7,8-Tetrahydrofolate + 0.0079397 Thiamine diphosphate + 0.18684 L-threonine + 0.054496 L-tryptophan + 0.11104 L-tyrosine + 0.0018061 Undecaprenyl diphosphate + 0.028225 UTP + 0.30772 L-valine + 0.0079397 Zinc -> 0.0072242 Peptidoglycan polymer (n-1 subunits) + 41.257 ADP + 0.0079397 apoprotein + Produced biomass + 0.0079397 Cobinamide + 0.0079397 5,6-Dimethylbenzimidazole + 41.257 proton + 41.2491 hydrogenphosphate + 0.18489 Diphosphate in the cytoplasm. biomass205, no gene assigned.